Thermus thermophilus HB8 SEED model (ModelSEED/ProjectNotebooks): Sialic Acid Metabolism
Organism: Thermus thermophilus HB8
4 reactions and 4 genes.

- Acetyl-CoA + D-Glucosamine1-phosphate -> CoA + H+ + N-Acetyl-D-glucosamine1-phosphate in the cytosol. Acetyl-CoA:D-glucosamine-1-phosphate N-acetyltransferase (EC 2.3.1.157), encoded by peg.415.
- UTP + N-Acetyl-D-glucosamine1-phosphate <-> PPi + UDP-N-acetylglucosamine in the cytosol. UTP:N-acetyl-alpha-D-glucosamine-1-phosphate uridylyltransferase (EC 2.7.7.23), encoded by peg.415.
- UDP-N-acetylglucosamine <-> UDP-N-acetyl-D-mannosamine in the cytosol. UDP-N-acetyl-D-glucosamine 2-epimerase (EC 5.1.3.14), encoded by peg.1567.
- D-Glucosamine1-phosphate <-> D-Glucosamine phosphate in the cytosol. D-Glucosamine 1-phosphate 1,6-phosphomutase (EC 5.4.2.10), encoded by (peg.1193) or (peg.1739).